Glycerophospholipid metabolism in an organism or community that the file does not name (part 1 of 3)
Subsystem of universe_draft (cdanielmachado/carveme), a genome-scale metabolic model of an organism or community that the file does not name. It holds 455 reactions.
The model file names no subsystems; reactions are grouped by the subsystem or pathway that their identifiers have in BiGG, VMH, KEGG or MetaCyc, so a group may be only a fragment of its pathway.

1. Acetylcholinesterase, EC 3.1.1.8
   H2O + Ach c <-> Acetate + Choline + H+  (extracellular space)

2. Platelet-activating factor acetylhydrolase
   H2O + Paf hs c <-> Acetate + H+ + Ak2lgchol hs c  (extracellular space)

3. Platelet-activating factor acetylhydrolase
   H2O + 1-alkyl 2-acteylglycerol 3-phosphocholine <-> Acetate + H+ + 1-alkyl 2-lysoglycerol 3-phosphocholine  (extracellular space)

4. Acyl-(acyl carrier protein):phosphate acyltransferase (C12:0)
   Dodecanoyl-ACP (n-C12:0ACP) + H+ + Phosphate <-> Acyl carrier protein + Dodecanoly-phosphate (n-C12:0)  (cytosol)

5. Acyl-(acyl carrier protein):phosphate acyltransferase (C14:0)
   H+ + Myristoyl-ACP (n-C14:0ACP) + Phosphate <-> Acyl carrier protein + Tetradecanoyl-phosphate (n-C14:0)  (cytosol)

6. Acyl-(acyl carrier protein):phosphate acyltransferase (C14:1)
   H+ + Phosphate + Cis-tetradec-7-enoyl-[acyl-carrier protein] (n-C14:1) <-> Acyl carrier protein + Tetradecanoyl-phosphate (n-C14:1)  (cytosol)

7. Acyl-(acyl carrier protein):phosphate acyltransferase (C16:0)
   H+ + Palmitoyl-ACP (n-C16:0ACP) + Phosphate <-> Acyl carrier protein + Hexadecanoyl-phosphate (n-C16:0)  (cytosol)

8. Acyl-(acyl carrier protein):phosphate acyltransferase (C16:1)
   H+ + Cis-hexadec-9-enoyl-[acyl-carrier protein] (n-C16:1) + Phosphate <-> Acyl carrier protein + Hexadecanoyl-phosphate (n-C16:1)  (cytosol)

9. Acyl-(acyl carrier protein):phosphate acyltransferase (C18:0)
   H+ + Octadecanoyl-ACP (n-C18:0ACP) + Phosphate <-> Acyl carrier protein + Octadecanoyl-phosphate (n-C18:0)  (cytosol)

10. Acyl-(acyl carrier protein):phosphate acyltransferase (C18:1)
   H+ + Cis-octadec-11-enoyl-[acyl-carrier protein] (n-C18:1) + Phosphate <-> Acyl carrier protein + Octadecanoyl-phosphate (n-C18:1)  (cytosol)

11. 1-tetradecanoyl-sn-glycerol 3-phosphate O-acyltransferase (n-C12:0), EC 2.3.1.51
   1-dodecanoyl-sn-glycerol 3-phosphate + Dodecanoyl-ACP (n-C12:0ACP) <-> Acyl carrier protein + 1,2-didodecanoyl-sn-glycerol 3-phosphate  (cytosol)

12. 1-tetradecanoyl-sn-glycerol 3-phosphate O-acyltransferase (n-C14:0), EC 2.3.1.51
   1-tetradecanoyl-sn-glycerol 3-phosphate + Myristoyl-ACP (n-C14:0ACP) <-> Acyl carrier protein + 1,2-ditetradecanoyl-sn-glycerol 3-phosphate  (cytosol)

13. 1-tetradec-7-enoyl-sn-glycerol 3-phosphate O-acyltransferase (n-C14:1), EC 2.3.1.51
   1-tetradec-7-enoyl-sn-glycerol 3-phosphate + Cis-tetradec-7-enoyl-[acyl-carrier protein] (n-C14:1) <-> Acyl carrier protein + 1,2-ditetradec-7-enoyl-sn-glycerol 3-phosphate  (cytosol)

14. 1-hexadecanoyl-sn-glycerol 3-phosphate O-acyltransferase (n-C16:0), EC 2.3.1.51
   1-hexadecanoyl-sn-glycerol 3-phosphate + Palmitoyl-ACP (n-C16:0ACP) <-> Acyl carrier protein + 1,2-dihexadecanoyl-sn-glycerol 3-phosphate  (cytosol)

15. AGPAT160190
   1-hexadecanoyl-sn-glycerol 3-phosphate + 10methyl stearyoyl-ACP <-> Acyl carrier protein + 1,2-sn-glycerol 3-phosphate  (cytosol)

16. 1-hexadec-7-enoyl-sn-glycerol 3-phosphate O-acyltransferase (n-C16:1), EC 2.3.1.51
   1-hexadec-9-enoyl-sn-glycerol 3-phosphate + Cis-hexadec-9-enoyl-[acyl-carrier protein] (n-C16:1) <-> Acyl carrier protein + 1,2-dihexadec-9-enoyl-sn-glycerol 3-phosphate  (cytosol)

17. 1-octadecanoyl-sn-glycerol 3-phosphate O-acyltransferase (n-C18:0), EC 2.3.1.51
   1-octadecanoyl-sn-glycerol 3-phosphate + Octadecanoyl-ACP (n-C18:0ACP) <-> Acyl carrier protein + 1,2-dioctadecanoyl-sn-glycerol 3-phosphate  (cytosol)

18. 1-octadec-7-enoyl-sn-glycerol 3-phosphate O-acyltransferase (n-C18:1), EC 2.3.1.51
   1-octadec-11-enoyl-sn-glycerol 3-phosphate + Cis-octadec-11-enoyl-[acyl-carrier protein] (n-C18:1) <-> Acyl carrier protein + 1,2-dioctadec-11-enoyl-sn-glycerol 3-phosphate  (cytosol)

19. AGPAT190
   1-Acyl-sn-glycerol 3-phosphate (branched C19:0) + 10methyl stearyoyl-ACP <-> Acyl carrier protein + 1,2-sn-glycerol 3-phosphate  (cytosol)

20. Glycerol-3-phosphate acyltransferase (C12:0), EC 2.3.1.15
   Dodecanoyl-ACP (n-C12:0ACP) + Glycerol 3-phosphate <-> 1-dodecanoyl-sn-glycerol 3-phosphate + Acyl carrier protein  (cytosol)

21. Acyl-phosphate:glycerol-3-phosphate acyltransferase (C12:0)
   Dodecanoly-phosphate (n-C12:0) + Glycerol 3-phosphate <-> 1-dodecanoyl-sn-glycerol 3-phosphate + H+ + Phosphate  (cytosol)

22. Glycerol-3-phosphate acyltransferase (C14:0), EC 2.3.1.15
   Glycerol 3-phosphate + Myristoyl-ACP (n-C14:0ACP) <-> 1-tetradecanoyl-sn-glycerol 3-phosphate + Acyl carrier protein  (cytosol)

23. Acyl-phosphate:glycerol-3-phosphate acyltransferase (C14:0)
   Glycerol 3-phosphate + Tetradecanoyl-phosphate (n-C14:0) <-> 1-tetradecanoyl-sn-glycerol 3-phosphate + H+ + Phosphate  (cytosol)

24. Glycerol-3-phosphate acyltransferase (C14:1), EC 2.3.1.15
   Glycerol 3-phosphate + Cis-tetradec-7-enoyl-[acyl-carrier protein] (n-C14:1) <-> 1-tetradec-7-enoyl-sn-glycerol 3-phosphate + Acyl carrier protein  (cytosol)

25. Acyl-phosphate:glycerol-3-phosphate acyltransferase (C14:1)
   Glycerol 3-phosphate + Tetradecanoyl-phosphate (n-C14:1) <-> 1-tetradec-7-enoyl-sn-glycerol 3-phosphate + H+ + Phosphate  (cytosol)

26. Glycerol-3-phosphate acyltransferase (C16:0), EC 2.3.1.15
   Glycerol 3-phosphate + Palmitoyl-ACP (n-C16:0ACP) <-> 1-hexadecanoyl-sn-glycerol 3-phosphate + Acyl carrier protein  (cytosol)

27. Acyl-phosphate:glycerol-3-phosphate acyltransferase (C16:0)
   Glycerol 3-phosphate + Hexadecanoyl-phosphate (n-C16:0) <-> 1-hexadecanoyl-sn-glycerol 3-phosphate + H+ + Phosphate  (cytosol)

28. Glycerol-3-phosphate acyltransferase (C16:1), EC 2.3.1.15
   Glycerol 3-phosphate + Cis-hexadec-9-enoyl-[acyl-carrier protein] (n-C16:1) <-> 1-hexadec-9-enoyl-sn-glycerol 3-phosphate + Acyl carrier protein  (cytosol)

29. Acyl-phosphate:glycerol-3-phosphate acyltransferase (C16:1)
   Glycerol 3-phosphate + Hexadecanoyl-phosphate (n-C16:1) <-> 1-hexadec-9-enoyl-sn-glycerol 3-phosphate + H+ + Phosphate  (cytosol)

30. Glycerol-3-phosphate acyltransferase (C18:0), EC 2.3.1.15
   Glycerol 3-phosphate + Octadecanoyl-ACP (n-C18:0ACP) <-> 1-octadecanoyl-sn-glycerol 3-phosphate + Acyl carrier protein  (cytosol)

31. Acyl-phosphate:glycerol-3-phosphate acyltransferase (C18:0)
   Glycerol 3-phosphate + Octadecanoyl-phosphate (n-C18:0) <-> 1-octadecanoyl-sn-glycerol 3-phosphate + H+ + Phosphate  (cytosol)

32. Glycerol-3-phosphate acyltransferase (C18:1), EC 2.3.1.15
   Glycerol 3-phosphate + Cis-octadec-11-enoyl-[acyl-carrier protein] (n-C18:1) <-> 1-octadec-11-enoyl-sn-glycerol 3-phosphate + Acyl carrier protein  (cytosol)

33. Acyl-phosphate:glycerol-3-phosphate acyltransferase (C18:1)
   Glycerol 3-phosphate + Octadecanoyl-phosphate (n-C18:1) <-> 1-octadec-11-enoyl-sn-glycerol 3-phosphate + H+ + Phosphate  (cytosol)

34. G3PAT190
   Glycerol 3-phosphate + 10methyl stearyoyl-ACP <-> Acyl carrier protein + 1-Acyl-sn-glycerol 3-phosphate (branched C19:0)  (cytosol)

35. CDAPPA190
   H2O + Cdp diacylglycerol (C19:0, C19:0) <-> CMP + 2 H+ + 1,2-sn-glycerol 3-phosphate  (cytosol)

36. DASYN190190
   CTP + H+ + 1,2-sn-glycerol 3-phosphate <-> Diphosphate + Cdp diacylglycerol (C19:0, C19:0)  (cytosol)

37. PGSA190
   Glycerol 3-phosphate + Cdp diacylglycerol (C19:0, C19:0) <-> CMP + H+ + Phosphatidylglycerophosphate (dituberculostearoyl, C19:0)  (cytosol)

38. CDP-Diacylglycerol pyrophostatase (n-C18:1), EC 3.6.1.26
   CDP-1,2-dioctadec-11-enoylglycerol + H2O <-> CMP + 2 H+ + 1,2-dioctadec-11-enoyl-sn-glycerol 3-phosphate  (cytosol)

39. Diacylglycerol kinase (n-C18:1)
   1,2-Diacyl-sn-glycerol (dioctadec-11-enoyl, n-C18:1) + ATP <-> ADP + H+ + 1,2-dioctadec-11-enoyl-sn-glycerol 3-phosphate  (cytosol)

40. CDP-diacylglycerol synthetase (n-C18:1), EC 2.7.7.41
   CTP + H+ + 1,2-dioctadec-11-enoyl-sn-glycerol 3-phosphate <-> CDP-1,2-dioctadec-11-enoylglycerol + Diphosphate  (cytosol)

41. Phosphatidylglycerol synthase (n-C18:1), EC 2.7.8.5
   CDP-1,2-dioctadec-11-enoylglycerol + Glycerol 3-phosphate <-> CMP + H+ + Phosphatidylglycerophosphate (dioctadec-11-enoyl, n-C18:1)  (cytosol)

42. Phosphatidylglycerol phosphate phosphatase (n-C18:1), EC 3.1.3.27
   H2O + Phosphatidylglycerophosphate (dioctadec-11-enoyl, n-C18:1) <-> Phosphatidylglycerol (dioctadec-11-enoyl, n-C18:1) + Phosphate  (cytosol)

43. 2-acyl-glycerophospho-glycerol acyltransferase (n-C18:1)
   2-Acyl-sn-glycero-3-phosphoglycerol (n-C18:1) + ATP + Octadecenoate (n-C18:1) <-> AMP + Phosphatidylglycerol (dioctadec-11-enoyl, n-C18:1) + Diphosphate  (cytosol)

44. Cyclopropane fatty acid synthase (Phosphatidylglycerol, n-C18:0), EC 2.1.1.79
   2 S-Adenosyl-L-methionine + Phosphatidylglycerol (dioctadec-11-enoyl, n-C18:1) <-> 2 S-Adenosyl-L-homocysteine + Cyclopropane phosphatidylglycerol (dioctadec-11,12-cyclo-anoyl, n-C18:0 cyclo) + 2 H+  (cytosol)

45. Cyclopropane fatty acid synthase (Phosphatidylethanolamine, n-C16:0), EC 2.1.1.79
   2 S-Adenosyl-L-methionine + Phosphatidylethanolamine (dihexadec-9enoyl, n-C16:1) <-> 2 S-Adenosyl-L-homocysteine + Cyclopropane phosphatidylethanolamine (dihexadec-9,10-cyclo-anoyl, n-C16:0 cyclo) + 2 H+  (cytosol)

46. Cyclopropane fatty acid synthase (Phosphatidylglycerol, n-C16:0), EC 2.1.1.79
   2 S-Adenosyl-L-methionine + Phosphatidylglycerol (dihexadec-9-enoyl, n-C16:1) <-> 2 S-Adenosyl-L-homocysteine + Cyclopropane phosphatidylglycerol (dihexadec-9,10-cyclo-anoyl, n-C16:0 cyclo) + 2 H+  (cytosol)

47. Cyclopropane fatty acid synthase (Phosphatidylethanolamine, n-C18:0), EC 2.1.1.79
   2 S-Adenosyl-L-methionine + Phosphatidylethanolamine (dioctadec-11-enoyl, n-C18:1) <-> 2 S-Adenosyl-L-homocysteine + Cyclopropane phosphatidylethanolamine (dioctadec-11,12-cyclo-anoyl, n-C18:0 cyclo) + 2 H+  (cytosol)

48. S-Adenosyl-L-methionine:ethanolamine-phosphate N-methyltransferase Glycerophospholipid metabolism EC:2.1.1.103
   S-Adenosyl-L-methionine + Ethanolamine phosphate <-> S-Adenosyl-L-homocysteine + H+ + N-methylethanolaminium phosphate(1-)  (cytosol)

49. RE0066, EC 2.1.1.103, 2.1.1.16, 2.1.1.71
   S-Adenosyl-L-methionine + Phosphatidyl-N-methylethanolamine <-> S-Adenosyl-L-homocysteine + 2 H+ + Phosphatidyl-N-dimethylethanolamine  (cytosol)

50. RE3511, EC 2.1.1.16, 2.1.1.71
   S-Adenosyl-L-methionine + Phosphatidyl-N-dimethylethanolamine <-> S-Adenosyl-L-homocysteine + Phosphatidylcholine  (cytosol)

51. Choline phosphotransferase
   CDPcholine + Diglyceride <-> CMP + H+ + Phosphatidylcholine  (cytosol)

52. Choline phosphatase
   H2O + Phosphatidylcholine <-> Choline + H+ + Phosphatidate(2-)  (cytosol)

53. Choline O-acetyltransferase, EC 2.3.1.6
   Acetyl-CoA + Choline <-> CoA + Ach c  (cytosol)

54. Choline phosphate phosphatase, EC 3.1.3.75
   H2O + Choline phosphate <-> Choline + Phosphate  (cytosol)

55. Choline kinase, EC 2.7.1.32
   ATP + Choline <-> ADP + H+ + Choline phosphate  (cytosol)

56. Choline phosphate cytididyltransferase, EC 2.7.7.15
   CTP + H+ + Choline phosphate <-> Diphosphate + CDPcholine  (cytosol)

57. Alkyl acylglycerol phosphocholine transferase
   CDPcholine + Ak2g hs c <-> CMP + H+ + H2O + Ak2gchol hs c  (cytosol)

58. Phospholipase A2
   H2O + Ak2gchol hs c <-> H+ + Rtotal2 c + Ak2lgchol hs c  (cytosol)

59. Alkyl glycerol phosphate acyltransferase
   H+ + Rtotal2 c + Akgp hs c <-> H2O + Ak2gp hs c  (cytosol)

60. Alkyl glycerol phosphate hydrolase
   H2O + Ak2gp hs c <-> Phosphate + Ak2g hs c  (cytosol)

61. Alkyl acylglycerol phosphoethanolamine transferase
   H+ + CDPethanolamine + Ak2g hs c <-> CMP + H2O + Ak2gpe hs c  (cytosol)

62. Alkyl acyl glycerophosphoethanolamine desaturase
   H+ + NADPH + O2 + Ak2gpe hs c <-> 2 H2O + NADP+ + Dak2gpe hs c  (cytosol)

63. Alkyl glycerol phosphate acyltransferase
   H+ + Rtotal2 c + O-alkylglycerone phosphate(2-) <-> H2O + 1-alkyl 2-acylglycerol 3-phosphate  (cytosol)

64. Alkyl glycerol phosphate hydrolase, EC 3.1.3.4
   H2O + 1-alkyl 2-acylglycerol 3-phosphate <-> Phosphate + 1-alkyl 2-acylglycerol  (cytosol)

65. Alkyl acylglycerol phosphocholine transferase
   CDPcholine + 1-alkyl 2-acylglycerol <-> CMP + H+ + H2O + 1-alkyl 2-acylglycerol 3-phosphocholine  (cytosol)

66. Phospholipase A2
   H2O + 1-alkyl 2-acylglycerol 3-phosphocholine <-> H+ + Rtotal2 c + 1-alkyl 2-lysoglycerol 3-phosphocholine  (cytosol)

67. PLA2 2
   H2O + Pchol hs c <-> H+ + Rtotal2 c + Lpchol hs c  (cytosol)

68. Phospholipase A2
   H2O + Phosphatidylcholine <-> H+ + Rtotal2 c + Lysophosphatidylcholine  (cytosol)

69. Lysophospholipase
   H2O + Lysophosphatidylcholine <-> Sn-Glycero-3-phosphocholine + H+ + Rtotal c  (cytosol)

70. Lysophospholipase
   H2O + Lpchol hs c <-> Sn-Glycero-3-phosphocholine + H+ + Rtotal c  (cytosol)

71. Glycerophosphodiester phosphodiesterase (Glycerophosphocholine), EC 3.1.4.46
   Sn-Glycero-3-phosphocholine + H2O <-> Choline + Glycerol 3-phosphate + H+  (cytosol)

72. PCHOLP hs
   H2O + Pchol hs c <-> Choline + H+ + Pa hs c  (cytosol)

73. Phosphatidylserine synthase cho, EC 2.7.8
   L-Serine + Phosphatidylcholine <-> Choline + Phosphatidylserine  (cytosol)

74. PSSA1 hs
   L-Serine + Pchol hs c <-> Choline + Ps hs c  (cytosol)

75. PSSA2 hs
   L-Serine + Pe hs c <-> Ethanolamine + Ps hs c  (cytosol)

76. Ethanolamine kinase, EC 2.7.1.82
   ATP + Ethanolamine <-> ADP + H+ + Ethanolamine phosphate  (cytosol)

77. Ethanolamine phosphate phosphatase, EC 3.1.3.75
   H2O + Ethanolamine phosphate <-> Ethanolamine + Phosphate  (cytosol)

78. Glycerophosphodiester phosphodiesterase (Glycerophosphoethanolamine), EC 3.1.4.46
   Sn-Glycero-3-phosphoethanolamine + H2O <-> Ethanolamine + Glycerol 3-phosphate + H+  (cytosol)

79. Phospholipase D (18:0/18:1(9Z))
   H2O + Phosphatidylethanolamine (18:0/18:1(9Z)) <-> Ethanolamine + H+ + 1-octadecanoyl,2-(9Z)-octadecenoyl-sn-glycerol 3-phosphate  (cytosol)

80. Phospholipase D (18:0/18:2(9Z,12Z))
   H2O + Phosphatidylethanolamine (18:0/18:2(9Z,12Z)) <-> Ethanolamine + H+ + 1-octadecanoyl,2-(9Z,12Z)-octadecadienoyl-sn-glycerol 3-phosphate  (cytosol)

81. Phospholipase D (18:0/18:3(5Z,12Z,15Z))
   H2O + Phosphatidylethanolamine (18:0/18:3(5Z,9Z,12Z)) <-> Ethanolamine + H+ + 1-octadecanoyl,2-(5Z,9Z,12Z)-octadecatrienoyl-sn-glycerol 3-phosphate  (cytosol)

82. Phospholipase D (18:0/18:4(5Z,9Z,12Z,15Z))
   H2O + Phosphatidylethanolamine (18:0/18:4(5Z,9Z,12Z,15Z)) <-> Ethanolamine + H+ + 1-octadecanoyl,2-(5Z,9Z,12Z,15Z)-octadecatetraenoyl-sn-glycerol 3-phosphate  (cytosol)

83. Phospholipase D (18:1(11Z)/18:1(9Z))
   H2O + Phosphatidylethanolamine (18:1(11Z)/18:1(9Z)) <-> Ethanolamine + H+ + 1-(11Z)-octadecenoyl,2-(9Z)-octadecenoyl-sn-glycerol 3-phosphate  (cytosol)

84. Phospholipase D (18:1(11Z)/18:2(9Z,12Z))
   H2O + Phosphatidylethanolamine (18:1(11Z)/18:2(9Z,12Z)) <-> Ethanolamine + H+ + 1-(11Z)-octadecenoyl,2-(9Z,12Z)-octadecadienoyl-sn-glycerol 3-phosphate  (cytosol)

85. Phospholipase D (18:1(11Z)/18:3(5Z,12Z,15Z))
   H2O + Phosphatidylethanolamine (18:1(11Z)/18:3(5Z,9Z,12Z)) <-> Ethanolamine + H+ + 1-(11Z)-octadecenoyl,2-(5Z,9Z,12Z)-octadecatrienoyl-sn-glycerol 3-phosphate  (cytosol)

86. Phospholipase D (18:1(11Z)/18:4(5Z,9Z,12Z,15Z))
   H2O + Phosphatidylethanolamine (18:1(11Z)/18:4(5Z,9Z,12Z,15Z)) <-> Ethanolamine + H+ + 1-(11Z)-octadecenoyl,2-(5Z,9Z,12Z,15Z)-octadecatetraenoyl-sn-glycerol 3-phosphate  (cytosol)

87. Phospholipase D (18:1(9Z)/18:1(9Z))
   H2O + Phosphatidylethanolamine (18:1(9Z)/18:1(9Z)) <-> Ethanolamine + H+ + 1,2-di-(9Z)-octadecenoyl-sn-glycerol 3-phosphate  (cytosol)

88. Phospholipase D (18:1(9Z)/18:2(9Z,12Z))
   H2O + Phosphatidylethanolamine (18:1(9Z)/18:2(9Z,12Z)) <-> Ethanolamine + H+ + 1-(9Z)-octadecenoyl,2-(9Z,12Z)-octadecadienoyl-sn-glycerol 3-phosphate  (cytosol)

89. Phospholipase D (18:1(9Z)/18:3(5Z,12Z,15Z))
   H2O + Phosphatidylethanolamine (18:1(9Z)/18:3(5Z,9Z,12Z)) <-> Ethanolamine + H+ + 1-(9Z)-octadecenoyl,2-(5Z,9Z,12Z)-octadecatrienoyl-sn-glycerol 3-phosphate  (cytosol)

90. Phospholipase D (18:1(9Z)/18:4(5Z,9Z,12Z,15Z))
   H2O + Phosphatidylethanolamine (18:1(9Z)/18:4(5Z,9Z,12Z,15Z)) <-> Ethanolamine + H+ + 1-(9Z)-octadecenoyl,2-(5Z,9Z,12Z,15Z)-octadecatetraenoyl-sn-glycerol 3-phosphate  (cytosol)

91. Phospholipase D (18:2(9Z,12Z)/18:3(5Z,12Z,15Z))
   H2O + Phosphatidylethanolamine (18:2(9Z,12Z)/18:3(5Z,9Z,12Z)) <-> Ethanolamine + H+ + 1-(9Z,12Z)-octadecadienoyl,2-(5Z,9Z,12Z)-octadecatrienoyl-sn-glycerol 3-phosphate  (cytosol)

92. Phosphatidylserine synthase cho
   L-Serine + Phosphatidylethanolamine <-> Ethanolamine + Phosphatidylserine  (cytosol)

93. Serine decarboxylase, EC 4.1.1
   H+ + L-Serine <-> CO2 + Ethanolamine  (cytosol)

94. RE3301
   H2O + Phosphatidylserine <-> H+ + L-Serine + Phosphatidate(2-)  (cytosol)

95. Phosphatidate cytidylyltransferase
   CTP + H+ + Phosphatidate(2-) <-> Diphosphate + CDP-diacylglycerol(2-)  (cytosol)

96. Phosphatidylinositol synthase (Homo sapiens), EC 2.7.8.11
   Myo-Inositol + CDP-diacylglycerol(2-) <-> CMP + H+ + 1-phosphatidyl-1D-myo-inositol(1-)  (cytosol)

97. Phosphatidylinositol 4-kinase, EC 2.7.1.67
   ATP + 1-phosphatidyl-1D-myo-inositol(1-) <-> ADP + H+ + 1-phosphatidyl-1D-myo-inositol 4-phosphate(3-)  (cytosol)

98. Phosphatidylinositol 4-phosphate 5-kinase, EC 2.7.1.68
   ATP + 1-phosphatidyl-1D-myo-inositol 4-phosphate(3-) <-> ADP + H+ + Phosphatidylinositol 4,5-bisphosphate  (cytosol)

99. Cardiolipin synthase (cho), EC 2.7.8.41
   CDP-diacylglycerol(2-) + Phosphatidylglycerol(1-) <-> CMP + H+ + Cardiolipin  (cytosol)

100. Phosphatidyl-CMP: glycerophosphate phosphatidyltransferase
   Glycerol 3-phosphate + CDP-diacylglycerol(2-) <-> CMP + H+ + Phosphatidyl glycerol phosphate  (cytosol)

101. Phosphatidylglycerol phosphate phosphatase (cho)
   H2O + Phosphatidyl glycerol phosphate <-> Phosphate + Phosphatidylglycerol(1-)  (cytosol)

102. Diacylglycerol phosphate kinase (cho)
   ATP + Diglyceride <-> ADP + H+ + Phosphatidate(2-)  (cytosol)

103. Glycerophosphodiester phosphodiesterase (Glycerophosphoserine), EC 3.1.4.46
   Glycerophosphoserine + H2O <-> Glycerol 3-phosphate + H+ + L-Serine  (cytosol)

104. Glycerol-3-phosphate dehydrogenase (NAD), EC 1.1.1.94
   Glycerol 3-phosphate + NAD+ <-> Dihydroxyacetone phosphate + H+ + NADH  (cytosol)

105. Glycerol 3 phosphate dehydrogenase  NAD, EC 1.1.1.94
   Dihydroxyacetone phosphate + H+ + NADH <-> Glycerol 3-phosphate + NAD+  (cytosol)

106. Glycerol-3-phosphate dehydrogenase (NADP), EC 1.1.1.94
   Dihydroxyacetone phosphate + H+ + NADPH <-> Glycerol 3-phosphate + NADP+  (cytosol)

107. Glycerol 3 phosphate dehydrogenase  menaquinone 7
   Glycerol 3-phosphate + Menaquinone 7 <-> Dihydroxyacetone phosphate + Menaquinol 7  (cytosol)

108. Glycerophosphodiester phosphodiesterase (Glycerophosphoglycerol), EC 3.1.4.46
   Glycerophosphoglycerol + H2O <-> Glycerol + Glycerol 3-phosphate + H+  (cytosol)

109. Glycerophosphodiester phosphodiesterase (Glycerophosphoinositol), EC 3.1.4.44
   Sn-Glycero-3-phospho-1-inositol + H2O <-> Glycerol 3-phosphate + H+ + Myo-Inositol  (cytosol)

110. Lysophospholipase L2 (2-acylglycerophosphotidate, n-C12:0), EC 3.1.1.5
   2-dodecanoyl-sn-glycerol 3-phosphate + H2O <-> Dodecanoate (n-C12:0) + Glycerol 3-phosphate + 2 H+  (cytosol)

111. 2-acyl-glycerophospho-ethanolamine acyltransferase (n-C12:0)
   2-Acyl-sn-glycero-3-phosphoethanolamine (n-C12:0) + ATP + Dodecanoate (n-C12:0) <-> AMP + Phosphatidylethanolamine (didodecanoyl, n-C12:0) + Diphosphate  (cytosol)

112. Phosphatidylserine decarboxylase (n-C12:0), EC 4.1.1.65
   H+ + Phosphatidylserine (didodecanoyl, n-C12:0) <-> CO2 + Phosphatidylethanolamine (didodecanoyl, n-C12:0)  (cytosol)

113. 2-acyl-glycerophospho-glycerol acyltransferase (n-C12:0)
   2-Acyl-sn-glycero-3-phosphoglycerol (n-C12:0) + ATP + Dodecanoate (n-C12:0) <-> AMP + Phosphatidylglycerol (didodecanoyl, n-C12:0) + Diphosphate  (cytosol)

114. Cardiolipin synthase (n-C12:0)
   2 Phosphatidylglycerol (didodecanoyl, n-C12:0) <-> Glycerol + Cardiolipin (tetradodecanoyl, n-C12:0)  (cytosol)

115. Cardiolipin synthase (n-C14:0)
   2 Phosphatidylglycerol (ditetradecanoyl, n-C14:0) <-> Glycerol + Cardiolipin (tetratetradecanoyl, n-C14:0)  (cytosol)

116. Cardiolipin synthase (n-C16:0)
   2 Phosphatidylglycerol (dihexadecanoyl, n-C16:0) <-> Glycerol + Cardiolipin (tetrahexadecanoyl, n-C16:0)  (cytosol)

117. CLPNS160190
   2 Phosphatidylglycerol (hexadecanoyl, methylstearoyl) <-> Glycerol + Cardiolipin (dihexadecanoyl, dimethylstearoyl)  (cytosol)

118. Cardiolipin synthase (n-C16:1)
   2 Phosphatidylglycerol (dihexadec-9-enoyl, n-C16:1) <-> Glycerol + Cardiolipin (tetrahexadec-9-enoyl, n-C16:1)  (cytosol)

119. Cardiolipin synthase (n-C18:0)
   2 Phosphatidylglycerol (dioctadecanoyl, n-C18:0) <-> Glycerol + Cardiolipin (tetraoctadecanoyl, n-C18:0)  (cytosol)

120. Cardiolipin synthase (n-C18:1)
   2 Phosphatidylglycerol (dioctadec-11-enoyl, n-C18:1) <-> Glycerol + Cardiolipin (tetraoctadec-11-enoyl, n-C18:1)  (cytosol)

121. Glycerol reductase
   Glycerol + NADP+ <-> D-Glyceraldehyde + H+ + NADPH  (cytosol)

122. Lysophospholipase L2 (acyltransferase, 2-acyl-glycerophosphoethanolamine, n-C12:0)
   2-Acyl-sn-glycero-3-phosphoethanolamine (n-C12:0) + Phosphatidylglycerol (didodecanoyl, n-C12:0) <-> Acyl phosphatidylglycerol (n-C12:0) + Sn-Glycero-3-phosphoethanolamine  (cytosol)

123. Lysophospholipase L2 (acyltransferase, 2-acyl-glycerophosphoglycerol, n-C12:0)
   2-Acyl-sn-glycero-3-phosphoglycerol (n-C12:0) + Phosphatidylglycerol (didodecanoyl, n-C12:0) <-> Acyl phosphatidylglycerol (n-C12:0) + Glycerophosphoglycerol  (cytosol)

124. Lysophospholipase L2 (acyltransferase, 2-acyl-glycerophosphoglycerol, n-C14:0)
   2-Acyl-sn-glycero-3-phosphoglycerol (n-C14:0) + Phosphatidylglycerol (ditetradecanoyl, n-C14:0) <-> Acyl phosphatidylglycerol (n-C14:0) + Glycerophosphoglycerol  (cytosol)

125. Lysophospholipase L2 (acyltransferase, 2-acyl-glycerophosphoethanolamine, n-C14:0)
   2-Acyl-sn-glycero-3-phosphoethanolamine (n-C14:0) + Phosphatidylglycerol (ditetradecanoyl, n-C14:0) <-> Acyl phosphatidylglycerol (n-C14:0) + Sn-Glycero-3-phosphoethanolamine  (cytosol)

126. Lysophospholipase L2 (acyltransferase, 2-acyl-glycerophosphoethanolamine, n-C14:1)
   2-Acyl-sn-glycero-3-phosphoethanolamine (n-C14:1) + Phosphatidylglycerol (ditetradec-7-enoyl, n-C14:1) <-> Acyl phosphatidylglycerol (n-C14:1) + Sn-Glycero-3-phosphoethanolamine  (cytosol)

127. Lysophospholipase L2 (acyltransferase, 2-acyl-glycerophosphoglycerol, n-C14:1)
   2-Acyl-sn-glycero-3-phosphoglycerol (n-C14:1) + Phosphatidylglycerol (ditetradec-7-enoyl, n-C14:1) <-> Acyl phosphatidylglycerol (n-C14:1) + Glycerophosphoglycerol  (cytosol)

128. Lysophospholipase L2 (acyltransferase, 2-acyl-glycerophosphoglycerol, n-C16:0)
   2-Acyl-sn-glycero-3-phosphoglycerol (n-C16:0) + Phosphatidylglycerol (dihexadecanoyl, n-C16:0) <-> Acyl phosphatidylglycerol (n-C16:0) + Glycerophosphoglycerol  (cytosol)

129. Lysophospholipase L2 (acyltransferase, 2-acyl-glycerophosphoethanolamine, n-C16:0)
   2-Acyl-sn-glycero-3-phosphoethanolamine (n-C16:0) + Phosphatidylglycerol (dihexadecanoyl, n-C16:0) <-> Acyl phosphatidylglycerol (n-C16:0) + Sn-Glycero-3-phosphoethanolamine  (cytosol)

130. Lysophospholipase L2 (acyltransferase, 2-acyl-glycerophosphoethanolamine, n-C16:1)
   2-Acyl-sn-glycero-3-phosphoethanolamine (n-C16:1) + Phosphatidylglycerol (dihexadec-9-enoyl, n-C16:1) <-> Acyl phosphatidylglycerol (n-C16:1) + Sn-Glycero-3-phosphoethanolamine  (cytosol)

131. Lysophospholipase L2 (acyltransferase, 2-acyl-glycerophosphoglycerol, n-C16:1)
   2-Acyl-sn-glycero-3-phosphoglycerol (n-C16:1) + Phosphatidylglycerol (dihexadec-9-enoyl, n-C16:1) <-> Acyl phosphatidylglycerol (n-C16:1) + Glycerophosphoglycerol  (cytosol)

132. Lysophospholipase L2 (acyltransferase, 2-acyl-glycerophosphoglycerol, n-C18:0)
   2-Acyl-sn-glycero-3-phosphoglycerol (n-C18:0) + Phosphatidylglycerol (dioctadecanoyl, n-C18:0) <-> Acyl phosphatidylglycerol (n-C18:0) + Glycerophosphoglycerol  (cytosol)

133. Lysophospholipase L2 (acyltransferase, 2-acyl-glycerophosphoethanolamine, n-C18:0)
   2-Acyl-sn-glycero-3-phosphoethanolamine (n-C18:0) + Phosphatidylglycerol (dioctadecanoyl, n-C18:0) <-> Acyl phosphatidylglycerol (n-C18:0) + Sn-Glycero-3-phosphoethanolamine  (cytosol)

134. Lysophospholipase L2 (acyltransferase, 2-acyl-glycerophosphoethanolamine, n-C18:1)
   2-Acyl-sn-glycero-3-phosphoethanolamine (n-C18:1) + Phosphatidylglycerol (dioctadec-11-enoyl, n-C18:1) <-> Acyl phosphatidylglycerol (n-C18:1) + Sn-Glycero-3-phosphoethanolamine  (cytosol)

135. Lysophospholipase L2 (acyltransferase, 2-acyl-glycerophosphoglycerol, n-C18:1)
   2-Acyl-sn-glycero-3-phosphoglycerol (n-C18:1) + Phosphatidylglycerol (dioctadec-11-enoyl, n-C18:1) <-> Acyl phosphatidylglycerol (n-C18:1) + Glycerophosphoglycerol  (cytosol)

136. Lysophospholipase L2 (2-acylglycerophosphoglycerol, n-C12:0)
   2-Acyl-sn-glycero-3-phosphoglycerol (n-C12:0) + H2O <-> Dodecanoate (n-C12:0) + Glycerophosphoglycerol + H+  (cytosol)

137. Acylphosphatase (C12:0)
   Dodecanoly-phosphate (n-C12:0) + H2O <-> Dodecanoate (n-C12:0) + 2 H+ + Phosphate  (cytosol)

138. Lysophospholipase L2 (2-acylglycerophosphoethanolamine, n-C12:0)
   2-Acyl-sn-glycero-3-phosphoethanolamine (n-C12:0) + H2O <-> Dodecanoate (n-C12:0) + Sn-Glycero-3-phosphoethanolamine + H+  (cytosol)

139. Lysophospholipase L2 (2-acylglycerophosphoethanolamine, n-C14:0)
   2-Acyl-sn-glycero-3-phosphoethanolamine (n-C14:0) + H2O <-> Sn-Glycero-3-phosphoethanolamine + H+ + Tetradecanoate (n-C14:0)  (cytosol)

140. Lysophospholipase L2 (2-acylglycerophosphoethanolamine, n-C14:1)
   2-Acyl-sn-glycero-3-phosphoethanolamine (n-C14:1) + H2O <-> Sn-Glycero-3-phosphoethanolamine + H+ + Tetradecenoate (n-C14:1)  (cytosol)

141. Lysophospholipase L2 (2-acylglycerophosphoethanolamine, n-C16:0), EC 3.1.1.5
   2-Acyl-sn-glycero-3-phosphoethanolamine (n-C16:0) + H2O <-> Sn-Glycero-3-phosphoethanolamine + H+ + Hexadecanoate (n-C16:0)  (cytosol)

142. Lysophospholipase L2 (2-acylglycerophosphoethanolamine, n-C16:1)
   2-Acyl-sn-glycero-3-phosphoethanolamine (n-C16:1) + H2O <-> Sn-Glycero-3-phosphoethanolamine + H+ + Hexadecenoate (n-C16:1)  (cytosol)

143. Lysophospholipase L2 (2-acylglycerophosphoethanolamine, n-C18:0), EC 3.1.1.5
   2-Acyl-sn-glycero-3-phosphoethanolamine (n-C18:0) + H2O <-> Sn-Glycero-3-phosphoethanolamine + H+ + Octadecanoate (n-C18:0)  (cytosol)

144. Lysophospholipase L2 (2-acylglycerophosphoethanolamine, n-C18:1)
   2-Acyl-sn-glycero-3-phosphoethanolamine (n-C18:1) + H2O <-> Sn-Glycero-3-phosphoethanolamine + H+ + Octadecenoate (n-C18:1)  (cytosol)

145. Lysophospholipase (18:0)
   H2O + 1-Acyl-sn-glycero-3-phosphoethanolamine (n-C18:0) <-> Sn-Glycero-3-phosphoethanolamine + H+ + Octadecanoate (n-C18:0)  (cytosol)

146. Lysophospholipase (18:1(11Z))
   H2O + 1-Acyl-sn-glycero-3-phosphoethanolamine (18:1(11Z)) <-> Sn-Glycero-3-phosphoethanolamine + H+ + Octadecenoate (n-C18:1)  (cytosol)

147. Lysophospholipase (18:1(9Z))
   H2O + 1-Acyl-sn-glycero-3-phosphoethanolamine (18:1(9Z)) <-> Sn-Glycero-3-phosphoethanolamine + H+ + Octadecenoate (18:1(9Z))  (cytosol)

148. Lysophospholipase (18:2(9Z,12Z))
   H2O + 1-Acyl-sn-glycero-3-phosphoethanolamine (18:2(9Z,12Z)) <-> Sn-Glycero-3-phosphoethanolamine + H+ + Lnlc c  (cytosol)

149. Phospholipase A2 (18:0/18:2(9Z,12Z))
   H2O + Phosphatidylethanolamine (18:0/18:2(9Z,12Z)) <-> H+ + Lnlc c + 1-Acyl-sn-glycero-3-phosphoethanolamine (n-C18:0)  (cytosol)

150. 1-acylglycerophosphoethanolamine O-acyltransferase (18:0/18:1(9Z))
   1-Acyl-sn-glycero-3-phosphoethanolamine (n-C18:0) + (9Z)-octadecenoyl-coa <-> CoA + Phosphatidylethanolamine (18:0/18:1(9Z))  (cytosol)

151. CDP-ethanolamine: diacylglycerol ethanolamine phosphotransferase (18:0/18:1(9Z))
   CDPethanolamine + 1,2-Diacyl-sn-glycerol (1-octadecanoyl,2-(9Z)-octadecenoyl, 18:0/18:1(9Z)) <-> CMP + H+ + Phosphatidylethanolamine (18:0/18:1(9Z))  (cytosol)

152. Phospholipase A2 (18:0/18:1(9Z))
   H2O + Phosphatidylethanolamine (18:0/18:1(9Z)) <-> H+ + 1-Acyl-sn-glycero-3-phosphoethanolamine (n-C18:0) + Octadecenoate (18:1(9Z))  (cytosol)

153. 1-acylglycerophosphoethanolamine O-acyltransferase (18:0/18:2(9Z,12Z))
   Lnlccoa c + 1-Acyl-sn-glycero-3-phosphoethanolamine (n-C18:0) <-> CoA + Phosphatidylethanolamine (18:0/18:2(9Z,12Z))  (cytosol)

154. 1-acylglycerophosphoethanolamine O-acyltransferase (18:0/18:3(5Z,12Z,15Z))
   1-Acyl-sn-glycero-3-phosphoethanolamine (n-C18:0) + Pinolenyl-coa <-> CoA + Phosphatidylethanolamine (18:0/18:3(5Z,9Z,12Z))  (cytosol)

155. Phospholipase A2 (18:0/18:3(5Z,12Z,15Z))
   H2O + Phosphatidylethanolamine (18:0/18:3(5Z,9Z,12Z)) <-> H+ + 1-Acyl-sn-glycero-3-phosphoethanolamine (n-C18:0) + Pinolenic acid (18:3(5Z,9Z,12Z))  (cytosol)

156. 1-acylglycerophosphoethanolamine O-acyltransferase (18:0/18:4(5Z,9Z,12Z,15Z))
   1-Acyl-sn-glycero-3-phosphoethanolamine (n-C18:0) + Coniferonyl-coa <-> CoA + Phosphatidylethanolamine (18:0/18:4(5Z,9Z,12Z,15Z))  (cytosol)